Biosynthesis of cofactors - Lacunisphaera limnophila
KEGG pathway obg01240
Organism: Lacunisphaera limnophila (Prokaryotes > Bacteria > Verrucomicrobiota > Lacunisphaera)
Projected from a reference pathway through KEGG orthologs, so not all of it need apply to this organism.
Class: Pathway map

Pyrimidine ribonucleotide biosynthesis, UMP => UDP/UTP,CDP/CTP (module M00052, complete in this genome)
(1) UMP <=> UDP. ATP + UMP <=> ADP + UDP (R00158, EC 2.7.4.22). Catalysed by uridylate kinase: pyrH (Verru16b_01794).
(2) UDP <=> UTP. ATP + UDP <=> ADP + UTP (R00156, EC 2.7.4.6). Catalysed by nucleoside-diphosphate kinase: ndk (Verru16b_03240).
(3) UTP => CTP. ATP + UTP + Ammonia <=> ADP + Orthophosphate + CTP (R00571, EC 6.3.4.2). Catalysed by CTP synthase: pyrG (Verru16b_00128). Alternatively: ATP + UTP + L-Glutamine + H2O <=> ADP + Orthophosphate + CTP + L-Glutamate (R00573, EC 6.3.4.2). Catalysed by CTP synthase: pyrG.
(4) CTP <=> CDP. ATP + CDP <=> ADP + CTP (R00570, EC 2.7.4.6). Catalysed by nucleoside-diphosphate kinase: ndk.

NAD biosynthesis, aspartate => quinolinate => NAD (module M00115, complete in this genome)
(1) L-Aspartate => Iminoaspartate. L-Aspartate + Oxygen <=> Iminoaspartate + Hydrogen peroxide (R00481, EC 1.4.3.16). Catalysed by L-aspartate oxidase: nadB (Verru16b_01103).
(2) Iminoaspartate => Quinolinate. Quinolinate + 2 H2O + Orthophosphate <=> Iminoaspartate + Glycerone phosphate (R04292, EC 2.5.1.72). Catalysed by quinolinate synthase: nadA (Verru16b_01105).
(3) Quinolinate => Nicotinate D-ribonucleotide. Nicotinate D-ribonucleotide + Diphosphate + CO2 <=> Quinolinate + 5-Phospho-alpha-D-ribose 1-diphosphate (R03348, EC 2.4.2.19). Catalysed by nicotinate-nucleotide pyrophosphorylase (carboxylating): nadC (Verru16b_01104).
(4) Nicotinate D-ribonucleotide => Deamino-NAD+. ATP + Nicotinate D-ribonucleotide <=> Diphosphate + Deamino-NAD+ (R03005, EC 2.7.7.18). Catalysed by nicotinate-nucleotide adenylyltransferase: nadD (Verru16b_01597).
(5) Deamino-NAD+ => NAD+. ATP + Deamino-NAD+ + L-Glutamine + H2O <=> AMP + Diphosphate + NAD+ + L-Glutamate (R00257, EC 6.3.5.1). Catalysed by NAD+ synthase (glutamine-hydrolysing): nadE (Verru16b_02904).

Pantothenate biosynthesis, valine/L-aspartate => pantothenate (module M00119, complete in this genome)
(1) L-Valine <=> 3-Methyl-2-oxobutanoic acid. L-Valine + 2-Oxoglutarate <=> 3-Methyl-2-oxobutanoic acid + L-Glutamate (R01214, EC 2.6.1.42). Catalysed by branched-chain amino acid aminotransferase: ilvE (Verru16b_02711).
(2) 3-Methyl-2-oxobutanoic acid => 2-Dehydropantoate. 5,10-Methylenetetrahydrofolate + 3-Methyl-2-oxobutanoic acid + H2O <=> Tetrahydrofolate + 2-Dehydropantoate (R01226, EC 2.1.2.11). Catalysed by 3-methyl-2-oxobutanoate hydroxymethyltransferase: panB (Verru16b_01844).
(3) 2-Dehydropantoate => (R)-Pantoate. (R)-Pantoate + NADP+ <=> 2-Dehydropantoate + NADPH + H+ (R02472, EC 1.1.1.169). Catalysed by 2-dehydropantoate 2-reductase: panE_1 (Verru16b_00657), panE_2 (Verru16b_01435).
(4) New starting compound: L-Aspartate => beta-Alanine. L-Aspartate <=> beta-Alanine + CO2 (R00489, EC 4.1.1.11). Catalysed by aspartate 1-decarboxylase: panD (Verru16b_01848).
(5) (R)-Pantoate + beta-Alanine => Pantothenate. ATP + (R)-Pantoate + beta-Alanine <=> AMP + Diphosphate + Pantothenate (R02473, EC 6.3.2.1). Catalysed by pantoate--beta-alanine ligase: panC_1 (Verru16b_00658), panC_2 (Verru16b_01845).

Coenzyme A biosynthesis, pantothenate => CoA (module M00120, complete in this genome)
(1) Pantothenate => D-4'-Phosphopantothenate. ATP + Pantothenate <=> ADP + D-4'-Phosphopantothenate (R03018, EC 2.7.1.33). Catalysed by type III pantothenate kinase: coaX (Verru16b_01847).
(2) D-4'-Phosphopantothenate => (R)-4'-Phosphopantothenoyl-L-cysteine. CTP + D-4'-Phosphopantothenate + L-Cysteine <=> CMP + Diphosphate + (R)-4'-Phosphopantothenoyl-L-cysteine (R04231, EC 6.3.2.5). Catalysed by phosphopantothenoylcysteine decarboxylase / phosphopantothenate---cysteine ligase: coaBC (Verru16b_01846).
(3) (R)-4'-Phosphopantothenoyl-L-cysteine => Pantetheine 4'-phosphate. (R)-4'-Phosphopantothenoyl-L-cysteine <=> Pantetheine 4'-phosphate + CO2 (R03269, EC 4.1.1.36). Catalysed by phosphopantothenoylcysteine decarboxylase / phosphopantothenate---cysteine ligase: coaBC.
(4) Pantetheine 4'-phosphate => Dephospho-CoA. ATP + Pantetheine 4'-phosphate <=> Diphosphate + Dephospho-CoA (R03035, EC 2.7.7.3). Catalysed by pantetheine-phosphate adenylyltransferase: coaD (Verru16b_02570).
(5) Dephospho-CoA => CoA. ATP + Dephospho-CoA <=> ADP + CoA (R00130, EC 2.7.1.24). Catalysed by dephospho-CoA kinase: coaE (Verru16b_03167).

Adenine ribonucleotide biosynthesis, IMP => ADP,ATP (module M00049, complete in this genome)
(1) IMP => N6-(1,2-Dicarboxyethyl)-AMP. GTP + IMP + L-Aspartate <=> GDP + Orthophosphate + N6-(1,2-Dicarboxyethyl)-AMP (R01135, EC 6.3.4.4). Catalysed by adenylosuccinate synthase: purA (Verru16b_03250).
(2) N6-(1,2-Dicarboxyethyl)-AMP => AMP. N6-(1,2-Dicarboxyethyl)-AMP <=> Fumarate + AMP (R01083, EC 4.3.2.2). Catalysed by adenylosuccinate lyase: purB (Verru16b_01236).
(3) AMP => ADP. ATP + AMP <=> 2 ADP (R00127, EC 2.7.4.3). Catalysed by adenylate kinase: adk_1 (Verru16b_00454), adk_2 (Verru16b_02106).
(4) ADP => ATP. ATP + NDP <=> ADP + Nucleoside triphosphate (R00331, EC 2.7.4.6). Catalysed by nucleoside-diphosphate kinase: ndk.

Heme biosynthesis, plants and bacteria, glutamate => heme (module M00121, partly present)
(1) L-Glutamate => L-Glutamyl-tRNA(Glu). tRNA(Glu) + L-Glutamate + ATP <=> L-Glutamyl-tRNA(Glu) + Diphosphate + AMP (R05578, EC 6.1.1.24). Catalysed by nondiscriminating glutamyl-tRNA synthetase: gltX1 (Verru16b_02696).
(2) L-Glutamyl-tRNA(Glu) => (S)-4-Amino-5-oxopentanoate. L-Glutamyl-tRNA(Glu) + NADPH + H+ <=> (S)-4-Amino-5-oxopentanoate + tRNA(Glu) + NADP+ (R04109, EC 1.2.1.70). Catalysed by glutamyl-tRNA reductase: hemA (Verru16b_00060).
(3) (S)-4-Amino-5-oxopentanoate => 5-Aminolevulinate. 5-Aminolevulinate <=> (S)-4-Amino-5-oxopentanoate (R02272, EC 5.4.3.8). Catalysed by glutamate-1-semialdehyde 2,1-aminomutase: hemL (Verru16b_02903).
(4) 5-Aminolevulinate => Porphobilinogen. 2 5-Aminolevulinate <=> Porphobilinogen + 2 H2O (R00036, EC 4.2.1.24). Catalysed by porphobilinogen synthase: hemB (Verru16b_02722).
(5) Porphobilinogen => Hydroxymethylbilane. 4 Porphobilinogen + H2O <=> Hydroxymethylbilane + 4 Ammonia (R00084, EC 2.5.1.61). Catalysed by hydroxymethylbilane synthase: hemC (Verru16b_03096).
(6) Hydroxymethylbilane => Uroporphyrinogen III. Hydroxymethylbilane <=> Uroporphyrinogen III + H2O (R03165, EC 4.2.1.75). Catalysed by uroporphyrinogen-III synthase: hemD (Verru16b_03095).
(7) Uroporphyrinogen III => Coproporphyrinogen III. Uroporphyrinogen III <=> Coproporphyrinogen III + 4 CO2 (R03197, EC 4.1.1.37). Catalysed by uroporphyrinogen decarboxylase: hemE_2 (Verru16b_02961).
(8) Coproporphyrinogen III => Protoporphyrinogen IX. Coproporphyrinogen III + Oxygen <=> Protoporphyrinogen IX + 2 CO2 + 2 H2O (R03220, EC 1.3.3.3). Catalysed by coproporphyrinogen III oxidase: hemF (Verru16b_02960). Alternatively: Coproporphyrinogen III + 2 S-Adenosyl-L-methionine <=> Protoporphyrinogen IX + 2 CO2 + 2 L-Methionine + 2 5'-Deoxyadenosine (R06895, EC 1.3.98.3). Catalysed by oxygen-independent coproporphyrinogen III oxidase: hemN_1 (Verru16b_01698).
(9) Protoporphyrinogen IX => Protoporphyrin. Protoporphyrinogen IX + 3 Oxygen <=> Protoporphyrin + 3 Hydrogen peroxide (R03222, EC 1.3.3.4). Catalysed by protoporphyrinogen/coproporphyrinogen III oxidase: hemY (Verru16b_02962).
(10) Protoporphyrin => Heme. Protoporphyrin + Fe2+ <=> Heme + 2 H+ (R00310, EC 4.98.1.1). Catalysed by protoporphyrin/coproporphyrin ferrochelatase: hemH (Verru16b_02498).

Riboflavin biosynthesis, plants and bacteria, GTP => riboflavin/FMN/FAD (module M00125, partly present)
(1) GTP => 2,5-Diamino-6-(5-phospho-D-ribosylamino)pyrimidin-4(3H)-one. GTP + 4 H2O <=> Formate + 2,5-Diamino-6-(5-phospho-D-ribosylamino)pyrimidin-4(3H)-one + 2 Orthophosphate (R00425, EC 3.5.4.25). Catalysed by 3,4-dihydroxy 2-butanone 4-phosphate synthase / GTP cyclohydrolase II: ribBA (Verru16b_01724).
(2) 2,5-Diamino-6-(5-phospho-D-ribosylamino)pyrimidin-4(3H)-one => 5-Amino-6-(5'-phosphoribosylamino)uracil. 2,5-Diamino-6-(5-phospho-D-ribosylamino)pyrimidin-4(3H)-one + H2O <=> 5-Amino-6-(5'-phosphoribosylamino)uracil + Ammonia (R03459, EC 3.5.4.26). Catalysed by diaminohydroxyphosphoribosylaminopyrimidine deaminase / 5-amino-6-(5-phosphoribosylamino)uracil reductase: ribD_1 (Verru16b_02452).
(3) 5-Amino-6-(5'-phosphoribosylamino)uracil => 5-Amino-6-(5'-phospho-D-ribitylamino)uracil. 5-Amino-6-(5'-phospho-D-ribitylamino)uracil + NADP+ <=> 5-Amino-6-(5'-phosphoribosylamino)uracil + NADPH + H+ (R03458, EC 1.1.1.193). Catalysed by diaminohydroxyphosphoribosylaminopyrimidine deaminase / 5-amino-6-(5-phosphoribosylamino)uracil reductase: ribD_1.
(4) 5-Amino-6-(5'-phospho-D-ribitylamino)uracil => 5-Amino-6-(1-D-ribitylamino)uracil. Reaction R07280. No gene is listed for this step.
(5) New starting compound: D-Ribulose 5-phosphate => L-3,4-Dihydroxybutan-2-one 4-phosphate. D-Ribulose 5-phosphate <=> L-3,4-Dihydroxybutan-2-one 4-phosphate + Formate (R07281, EC 4.1.99.12). Catalysed by 3,4-dihydroxy 2-butanone 4-phosphate synthase / GTP cyclohydrolase II: ribBA.
(6) 5-Amino-6-(1-D-ribitylamino)uracil + L-3,4-Dihydroxybutan-2-one 4-phosphate => 6,7-Dimethyl-8-(D-ribityl)lumazine. 5-Amino-6-(1-D-ribitylamino)uracil + L-3,4-Dihydroxybutan-2-one 4-phosphate <=> 6,7-Dimethyl-8-(D-ribityl)lumazine + 2 H2O + Orthophosphate (R04457, EC 2.5.1.78). Catalysed by 6,7-dimethyl-8-ribityllumazine synthase: ribH (Verru16b_01725).
(7) 6,7-Dimethyl-8-(D-ribityl)lumazine => Riboflavin. 2 6,7-Dimethyl-8-(D-ribityl)lumazine <=> Riboflavin + 5-Amino-6-(1-D-ribitylamino)uracil (R00066, EC 2.5.1.9). Catalysed by riboflavin synthase: ribE (Verru16b_03400).
(8) Riboflavin => FMN. ATP + Riboflavin <=> ADP + FMN (R00549, EC 2.7.1.26). Catalysed by riboflavin kinase / FMN adenylyltransferase: ribF (Verru16b_00015).
(9) FMN => FAD. ATP + FMN <=> Diphosphate + FAD (R00161, EC 2.7.7.2). Catalysed by riboflavin kinase / FMN adenylyltransferase: ribF.

Pimeloyl-ACP biosynthesis, BioC-BioH pathway, malonyl-ACP => pimeloyl-ACP (module M00572, partly present)
(1) Malonyl-[acyl-carrier protein] => Malonyl-[acp] methyl ester. Reaction R09543. No gene is listed for this step.
(2) Malonyl-[acp] methyl ester => 3-Ketoglutaryl-[acp] methyl ester. Malonyl-[acp] methyl ester + Malonyl-[acyl-carrier protein] <=> 3-Ketoglutaryl-[acp] methyl ester + CO2 + Acyl-carrier protein (R10115, EC 2.3.1.179, 2.3.1.41). Catalysed by 3-oxoacyl-[acyl-carrier-protein] synthase I: fabB (Verru16b_01987); 3-oxoacyl-[acyl-carrier-protein] synthase II: fabF_1 (Verru16b_01912), fabF_2 (Verru16b_02264), fabF_3 (Verru16b_02920).
(3) 3-Ketoglutaryl-[acp] methyl ester => 3-Hydroxyglutaryl-[acp] methyl ester. 3-Ketoglutaryl-[acp] methyl ester + NADPH + H+ <=> 3-Hydroxyglutaryl-[acp] methyl ester + NADP+ (R10116, EC 1.1.1.100). Catalysed by 3-oxoacyl-[acyl-carrier protein] reductase: ycdF (Verru16b_00788), Verru16b_01835, fabG_5 (Verru16b_02262).
(4) 3-Hydroxyglutaryl-[acp] methyl ester => Enoylglutaryl-[acp] methyl ester. 3-Hydroxyglutaryl-[acp] methyl ester <=> Enoylglutaryl-[acp] methyl ester + H2O (R10117, EC 4.2.1.59). Catalysed by 3-hydroxyacyl-[acyl-carrier-protein] dehydratase: fabZ_2 (Verru16b_02925).
(5) Enoylglutaryl-[acp] methyl ester => Glutaryl-[acp] methyl ester. Enoylglutaryl-[acp] methyl ester + NADPH + H+ <=> Glutaryl-[acp] methyl ester + NADP+ (R10118, EC 1.3.1.10). Catalysed by enoyl-[acyl-carrier protein] reductase I: fabI (Verru16b_02926).
(6) Glutaryl-[acp] methyl ester => 3-Ketopimeloyl-[acp] methyl ester. Glutaryl-[acp] methyl ester + Malonyl-[acyl-carrier protein] <=> 3-Ketopimeloyl-[acp] methyl ester + CO2 + Acyl-carrier protein (R10119, EC 2.3.1.179, 2.3.1.41). Catalysed by 3-oxoacyl-[acyl-carrier-protein] synthase I: fabB; 3-oxoacyl-[acyl-carrier-protein] synthase II: fabF_1, fabF_2, fabF_3.
(7) 3-Ketopimeloyl-[acp] methyl ester => 3-Hydroxypimeloyl-[acp] methyl ester. 3-Ketopimeloyl-[acp] methyl ester + NADPH + H+ <=> 3-Hydroxypimeloyl-[acp] methyl ester + NADP+ (R10120, EC 1.1.1.100). Catalysed by 3-oxoacyl-[acyl-carrier protein] reductase: ycdF, Verru16b_01835, fabG_5.
(8) 3-Hydroxypimeloyl-[acp] methyl ester => Enoylpimeloyl-[acp] methyl ester. 3-Hydroxypimeloyl-[acp] methyl ester <=> Enoylpimeloyl-[acp] methyl ester + H2O (R10121, EC 4.2.1.59). Catalysed by 3-hydroxyacyl-[acyl-carrier-protein] dehydratase: fabZ_2.
(9) Enoylpimeloyl-[acp] methyl ester => Pimeloyl-[acyl-carrier protein] methyl ester. Enoylpimeloyl-[acp] methyl ester + NADPH + H+ <=> Pimeloyl-[acyl-carrier protein] methyl ester + NADP+ (R10122, EC 1.3.1.10). Catalysed by enoyl-[acyl-carrier protein] reductase I: fabI.
(10) Pimeloyl-[acyl-carrier protein] methyl ester => Pimeloyl-[acyl-carrier protein]. Reaction R09725. No gene is listed for this step.

Heme biosynthesis, bacteria, glutamyl-tRNA => coproporphyrin III => heme (module M00926, partly present)
(1) L-Glutamyl-tRNA(Glu) => (S)-4-Amino-5-oxopentanoate. Reaction R04109 (hemA), as in step 2 of module M00121.
(2) (S)-4-Amino-5-oxopentanoate => 5-Aminolevulinate. Reaction R02272 (hemL), as in step 3 of module M00121.
(3) 5-Aminolevulinate => Porphobilinogen. Reaction R00036 (hemB), as in step 4 of module M00121.
(4) Porphobilinogen => Hydroxymethylbilane. Reaction R00084 (hemC), as in step 5 of module M00121.
(5) Hydroxymethylbilane => Uroporphyrinogen III. Reaction R03165 (hemD), as in step 6 of module M00121.
(6) Uroporphyrinogen III => Coproporphyrinogen III. Reaction R03197 (hemE_2), as in step 7 of module M00121.
(7) Coproporphyrinogen III => Coproporphyrin III. Coproporphyrinogen III + 3 Oxygen <=> Coproporphyrin III + 3 Hydrogen peroxide (R04178, EC 1.3.3.15). Catalysed by protoporphyrinogen/coproporphyrinogen III oxidase: hemY.
(8) Coproporphyrin III => Fe-coproporphyrin III. Fe-coproporphyrin III + 2 H+ <=> Coproporphyrin III + Fe2+ (R11329, EC 4.99.1.9). Catalysed by protoporphyrin/coproporphyrin ferrochelatase: hemH.
(9) Fe-coproporphyrin III => Heme. Reaction R11522. No gene is listed for this step.

De novo pyrimidine biosynthesis, glutamine (+ PRPP) => UMP (module M00051, partly present)
(1) L-Glutamine => Carbamoyl phosphate. 2 ATP + L-Glutamine + HCO3- + H2O <=> 2 ADP + Orthophosphate + L-Glutamate + Carbamoyl phosphate (R00575, EC 6.3.5.5). Catalysed by carbamoyl-phosphate synthase large subunit: carB (Verru16b_00827); carbamoyl-phosphate synthase small subunit: carA (Verru16b_00740).
(2) Carbamoyl phosphate => N-Carbamoyl-L-aspartate. Carbamoyl phosphate + L-Aspartate <=> Orthophosphate + N-Carbamoyl-L-aspartate (R01397, EC 2.1.3.2). Catalysed by aspartate carbamoyltransferase catalytic subunit: pyrB (Verru16b_03356).
(3) N-Carbamoyl-L-aspartate => (S)-Dihydroorotate. (S)-Dihydroorotate + H2O <=> N-Carbamoyl-L-aspartate (R01993, EC 3.5.2.3). Catalysed by dihydroorotase: pyrC (Verru16b_03357).
(4) (S)-Dihydroorotate => Orotate. (S)-Dihydroorotate + Fumarate <=> Orotate + Succinate (R01867, EC 1.3.98.1). Catalysed by dihydroorotate dehydrogenase (fumarate): preA_1 (Verru16b_00598), preA_2 (Verru16b_01854). Alternatively: (S)-Dihydroorotate + Quinone <=> Orotate + Hydroquinone (R01868, EC 1.3.5.2). Catalysed by dihydroorotate dehydrogenase: pyrD (Verru16b_02727).
(5) Orotate + 5-Phospho-alpha-D-ribose 1-diphosphate => Orotidine 5'-phosphate. Orotidine 5'-phosphate + Diphosphate <=> Orotate + 5-Phospho-alpha-D-ribose 1-diphosphate (R01870, EC 2.4.2.10). Catalysed by orotate phosphoribosyltransferase: pyrE (Verru16b_03481).
(6) Orotidine 5'-phosphate => UMP. Orotidine 5'-phosphate <=> UMP + CO2 (R00965, EC 4.1.1.23). Catalysed by orotidine-5'-phosphate decarboxylase: pyrF (Verru16b_01964).

Menaquinone biosynthesis, chorismate (+ polyprenyl-PP) => menaquinol (module M00116, partly present)
(1) Chorismate <=> Isochorismate (R01717, EC 5.4.4.2). Catalysed by menaquinone-specific isochorismate synthase: pchA (Verru16b_02461).
(2) Isochorismate => 2-Succinyl-5-enolpyruvyl-6-hydroxy-3-cyclohexene-1-carboxylate. Isochorismate + 2-Oxoglutarate <=> 2-Succinyl-5-enolpyruvyl-6-hydroxy-3-cyclohexene-1-carboxylate + CO2 (R08165, EC 2.2.1.9). Catalysed by 2-succinyl-5-enolpyruvyl-6-hydroxy-3-cyclohexene-1-carboxylate synthase: menD (Verru16b_02462).
(3) 2-Succinyl-5-enolpyruvyl-6-hydroxy-3-cyclohexene-1-carboxylate => (1R,6R)-6-Hydroxy-2-succinylcyclohexa-2,4-diene-1-carboxylate. Reaction R08166. No gene is listed for this step.
(4) (1R,6R)-6-Hydroxy-2-succinylcyclohexa-2,4-diene-1-carboxylate => 2-Succinylbenzoate. 2-Succinylbenzoate + H2O <=> (1R,6R)-6-Hydroxy-2-succinylcyclohexa-2,4-diene-1-carboxylate (R04031, EC 4.2.1.113). Catalysed by o-succinylbenzoate synthase: ykfB (Verru16b_02897).
(5) 2-Succinylbenzoate => 2-Succinylbenzoyl-CoA. ATP + 2-Succinylbenzoate + CoA <=> AMP + Diphosphate + 2-Succinylbenzoyl-CoA (R04030, EC 6.2.1.26). Catalysed by o-succinylbenzoate---CoA ligase: menE (Verru16b_02898).
(6) 2-Succinylbenzoyl-CoA => 1,4-Dihydroxy-2-naphthoyl-CoA. 2-Succinylbenzoyl-CoA <=> 1,4-Dihydroxy-2-naphthoyl-CoA + H2O (R07263, EC 4.1.3.36). Catalysed by naphthoate synthase: menB (Verru16b_02465).
(7) 1,4-Dihydroxy-2-naphthoyl-CoA => 1,4-Dihydroxy-2-naphthoate. Reaction R07262. No gene is listed for this step.
(8) 1,4-Dihydroxy-2-naphthoate + all-trans-Polyprenyl diphosphate => Demethylmenaquinol. all-trans-Polyprenyl diphosphate + 1,4-Dihydroxy-2-naphthoate <=> Demethylmenaquinol + Diphosphate + CO2 (R10757, EC 2.5.1.74). Catalysed by 1,4-dihydroxy-2-naphthoate polyprenyltransferase: menA (Verru16b_02594).
(9) Demethylmenaquinol => Menaquinol. Demethylmenaquinol + S-Adenosyl-L-methionine <=> Menaquinol + S-Adenosyl-L-homocysteine (R09736, EC 2.1.1.163). Catalysed by demethylmenaquinone methyltransferase / 2-methoxy-6-polyprenyl-1,4-benzoquinol methylase: ubiE_2 (Verru16b_03378).

Pyridoxal phosphate biosynthesis, erythrose-4P => pyridoxal-P (module M00124, partly present)
(1) D-Erythrose 4-phosphate <=> 4-Phospho-D-erythronate. Reaction R01825. No gene is listed for this step.
(2) 4-Phospho-D-erythronate <=> 2-Oxo-3-hydroxy-4-phosphobutanoate. Reaction R04210. No gene is listed for this step.
(3) 2-Oxo-3-hydroxy-4-phosphobutanoate <=> O-Phospho-4-hydroxy-L-threonine. Reaction R05085. No gene is listed for this step.
(4) O-Phospho-4-hydroxy-L-threonine => 2-Amino-3-oxo-4-phosphonooxybutyrate. O-Phospho-4-hydroxy-L-threonine + NAD+ <=> 2-Amino-3-oxo-4-phosphonooxybutyrate + NADH + H+ (R05681, EC 1.1.1.262). Catalysed by 4-hydroxythreonine-4-phosphate dehydrogenase: pdxA (Verru16b_01737), pdxA2 (Verru16b_02383).
(5) 2-Amino-3-oxo-4-phosphonooxybutyrate => 3-Amino-2-oxopropyl phosphate. 2-Amino-3-oxo-4-phosphonooxybutyrate <=> 3-Amino-2-oxopropyl phosphate + CO2 (R07406, EC 1.1.1.262). Catalysed by 4-hydroxythreonine-4-phosphate dehydrogenase: pdxA, pdxA2.
(6) 3-Amino-2-oxopropyl phosphate => Pyridoxine phosphate. 3-Amino-2-oxopropyl phosphate + 1-Deoxy-D-xylulose 5-phosphate <=> Pyridoxine phosphate + Orthophosphate + 2 H2O (R05838, EC 2.6.99.2). Catalysed by pyridoxine 5-phosphate synthase: pdxJ (Verru16b_00442).
(7) Pyridoxine phosphate => Pyridoxal phosphate. Pyridoxine phosphate + Oxygen <=> Hydrogen peroxide + Pyridoxal phosphate (R00278, EC 1.4.3.5). Catalysed by pyridoxamine 5'-phosphate oxidase: pdxH_1 (Verru16b_01033), pdxH_2 (Verru16b_01076).

Molybdenum cofactor biosynthesis, GTP => molybdenum cofactor (module M00880, partly present)
(1) GTP => (8S)-3',8-Cyclo-7,8-dihydroguanosine 5'-triphosphate. GTP + S-Adenosyl-L-methionine + Reduced acceptor <=> (8S)-3',8-Cyclo-7,8-dihydroguanosine 5'-triphosphate + 5'-Deoxyadenosine + L-Methionine + Acceptor (R09394, EC 4.1.99.22). Catalysed by GTP 3',8-cyclase: moaA (Verru16b_01827).
(2) (8S)-3',8-Cyclo-7,8-dihydroguanosine 5'-triphosphate => Precursor Z. (8S)-3',8-Cyclo-7,8-dihydroguanosine 5'-triphosphate + H2O <=> Precursor Z + Diphosphate (R11372, EC 4.6.1.17). Catalysed by cyclic pyranopterin monophosphate synthase: moaC (Verru16b_01830).
(3) Precursor Z => Molybdopterin. Reaction R09395. No gene is listed for this step.
(4) Molybdopterin => Adenylated molybdopterin. ATP + Molybdopterin <=> Diphosphate + Adenylated molybdopterin (R09726, EC 2.7.7.75). Catalysed by molybdopterin adenylyltransferase: mog (Verru16b_01829).
(5) Adenylated molybdopterin => Molybdoenzyme molybdenum cofactor. Adenylated molybdopterin + Molybdate <=> Molybdoenzyme molybdenum cofactor + AMP + H2O (R09735, EC 2.10.1.1). Catalysed by molybdopterin molybdotransferase: moeA (Verru16b_01831).

C1-unit interconversion, prokaryotes (module M00140, partly present)
(1) Tetrahydrofolate => 5,10-Methylenetetrahydrofolate. 5,10-Methylenetetrahydrofolate + Glycine + H2O <=> Tetrahydrofolate + L-Serine (R00945, EC 2.1.2.1). Catalysed by glycine hydroxymethyltransferase: glyA (Verru16b_01975).
(2) 5,10-Methylenetetrahydrofolate <=> 5,10-Methenyltetrahydrofolate. 5,10-Methylenetetrahydrofolate + NADP+ <=> 5,10-Methenyltetrahydrofolate + NADPH (R01220, EC 1.5.1.5). Catalysed by methylenetetrahydrofolate dehydrogenase (NADP+) / methenyltetrahydrofolate cyclohydrolase: folD (Verru16b_02258).
(3) 5,10-Methenyltetrahydrofolate <=> 10-Formyltetrahydrofolate. 5,10-Methenyltetrahydrofolate + H2O <=> 10-Formyltetrahydrofolate + H+ (R01655, EC 3.5.4.9). Catalysed by methylenetetrahydrofolate dehydrogenase (NADP+) / methenyltetrahydrofolate cyclohydrolase: folD.
(4) 10-Formyltetrahydrofolate => Tetrahydrofolate. Reaction R00943. No gene is listed for this step.

Lipoic acid biosynthesis, plants and bacteria, octanoyl-ACP => dihydrolipoyl-E2/H (module M00881, partly present)
(1) Octanoyl-[acp] => [Lipoyl-carrier protein E2]-N6-octanoyl-L-lysine. Reaction R12427. No gene is listed for this step.
(2) [Lipoyl-carrier protein E2]-N6-octanoyl-L-lysine => Enzyme N6-(dihydrolipoyl)lysine. [Lipoyl-carrier protein E2]-N6-octanoyl-L-lysine + [Fe-S] cluster scaffold protein carrying a [4Fe-4S]2+ cluster + 2 S-Adenosyl-L-methionine + 2 Reduced [2Fe-2S] ferredoxin + 8 H+ <=> Enzyme N6-(dihydrolipoyl)lysine + [Fe-S] cluster scaffold protein + 2 Hydrogen sulfide + 4 Fe2+ + 2 L-Methionine + 2 5'-Deoxyadenosine + 2 Oxidized [2Fe-2S] ferredoxin (R12423, EC 2.8.1.8). Catalysed by lipoyl synthase: lipA (Verru16b_00069).
(3) From the substrate of step 1: Octanoyl-[acp] => [Glycine cleavage system H]-N6-octanoyl-L-lysine. Octanoyl-[acp] + Glycine cleavage system H <=> [Glycine cleavage system H]-N6-octanoyl-L-lysine + Acyl-carrier protein (R12428, EC 2.3.1.181). Catalysed by lipoyl(octanoyl) transferase: lipM (Verru16b_01074).
(4) [Glycine cleavage system H]-N6-octanoyl-L-lysine => Dihydrolipoylprotein. [Glycine cleavage system H]-N6-octanoyl-L-lysine + [Fe-S] cluster scaffold protein carrying a [4Fe-4S]2+ cluster + 2 S-Adenosyl-L-methionine + 2 Reduced [2Fe-2S] ferredoxin + 8 H+ <=> Dihydrolipoylprotein + [Fe-S] cluster scaffold protein + 2 Hydrogen sulfide + 4 Fe2+ + 2 L-Methionine + 2 5'-Deoxyadenosine + 2 Oxidized [2Fe-2S] ferredoxin (R12424, EC 2.8.1.8). Catalysed by lipoyl synthase: lipA.

Further reactions
* Uroporphyrinogen III => Precorrin 2. 2 S-Adenosyl-L-methionine + Uroporphyrinogen III <=> 2 S-Adenosyl-L-homocysteine + Precorrin 2 (R03194, EC 2.1.1.107). Catalysed by uroporphyrin-III C-methyltransferase: cysG (Verru16b_01226).
* Thiamin monophosphate => Thiamin diphosphate. ATP + Thiamin monophosphate <=> ADP + Thiamin diphosphate (R00617, EC 2.7.4.16). Catalysed by thiamine-monophosphate kinase: thiL (Verru16b_02733).
* 2-Methoxy-6-all-trans-polyprenyl-1,4-benzoquinol => 5-Methoxy-2-methyl-3-(all-trans-polyprenyl)benzene-1,4-diol. S-Adenosyl-L-methionine + 2-Methoxy-6-all-trans-polyprenyl-1,4-benzoquinol <=> S-Adenosyl-L-homocysteine + 5-Methoxy-2-methyl-3-(all-trans-polyprenyl)benzene-1,4-diol (R09737, EC 2.1.1.201). Catalysed by demethylmenaquinone methyltransferase / 2-methoxy-6-polyprenyl-1,4-benzoquinol methylase: ubiE_2.
* Cob(II)yrinate a,c diamide => Adenosyl cobyrinate a,c diamide. 2 ATP + 2 Cob(II)yrinate a,c diamide + [Reduced NADPH---hemoprotein reductase] <=> 2 Triphosphate + 2 Adenosyl cobyrinate a,c diamide + [Oxidized NADPH---hemoprotein reductase] (R12184, EC 2.5.1.17). Catalysed by cob(I)alamin adenosyltransferase: yvqK (Verru16b_00148).
* D-Fructose 6-phosphate => D-Mannose 6-phosphate. D-Mannose 6-phosphate <=> D-Fructose 6-phosphate (R00772, EC 5.3.1.8). Catalysed by mannose-6-phosphate isomerase: gmuF_1 (Verru16b_01265), gmuF_2 (Verru16b_02127).
* Dihydropteroate => Dihydrofolate. ATP + Dihydropteroate + L-Glutamate <=> ADP + Orthophosphate + Dihydrofolate (R02237, EC 6.3.2.12, 6.3.2.17). Catalysed by dihydrofolate synthase / folylpolyglutamate synthase: fgs (Verru16b_02612).
* Dihydrofolate <=> Tetrahydrofolate. Tetrahydrofolate + NAD+ <=> Dihydrofolate + NADH + H+ (R00936, EC 1.5.1.3). Catalysed by dihydrofolate reductase: folA (Verru16b_03277).
* Dihydrofolate <=> Tetrahydrofolate. Tetrahydrofolate + NADP+ <=> Dihydrofolate + NADPH + H+ (R00939, EC 1.5.1.3). Catalysed by dihydrofolate reductase: folA.
* UDP-glucose => UDP-glucuronate. UDP-glucose + H2O + 2 NAD+ <=> UDP-glucuronate + 2 NADH + 2 H+ (R00286, EC 1.1.1.22). Catalysed by UDPglucose 6-dehydrogenase: tuaD (Verru16b_02477).
* beta-D-Glucuronoside => D-Glucuronate. H2O + beta-D-Glucuronoside <=> D-Glucuronate + Alcohol (R01478, EC 3.2.1.31). Catalysed by beta-glucuronidase: uidA (Verru16b_00120).
* L-Gulonate => L-Gulono-1,4-lactone. L-Gulono-1,4-lactone + H2O <=> L-Gulonate (R02933, EC 3.1.1.17). Catalysed by gluconolactonase: gnl (Verru16b_01578).
* Pimeloyl-[acyl-carrier protein] => 8-Amino-7-oxononanoate. Pimeloyl-[acyl-carrier protein] + L-Alanine <=> 8-Amino-7-oxononanoate + Acyl-carrier protein + CO2 (R10124, EC 2.3.1.47). Catalysed by 8-amino-7-oxononanoate synthase: Verru16b_01996.
* Pimeloyl-CoA => 8-Amino-7-oxononanoate. Pimeloyl-CoA + L-Alanine <=> 8-Amino-7-oxononanoate + CoA + CO2 (R03210, EC 2.3.1.47). Catalysed by 8-amino-7-oxononanoate synthase: Verru16b_01996.
* 3-Aminopropanal => beta-Alanine. 3-Aminopropanal + NAD+ + H2O <=> beta-Alanine + NADH + H+ (R00904, EC 1.2.1.3). Catalysed by aldehyde dehydrogenase (NAD+): aldA (Verru16b_00949).
* 7,8-Dihydroneopterin 3'-triphosphate => 7,8-Dihydroneopterin. 7,8-Dihydroneopterin 3'-triphosphate + 3 H2O <=> 7,8-Dihydroneopterin + 3 Orthophosphate (R04620, EC 3.1.3.1). Catalysed by alkaline phosphatase D: Verru16b_00076.
* Heme => Heme O. Heme + H2O + trans,trans-Farnesyl diphosphate <=> Heme O + Diphosphate (R07411, EC 2.5.1.141). Catalysed by heme o synthase: ctaB (Verru16b_00083).
* Heme O => Heme A. Heme O + H2O + 2 Acceptor <=> Heme A + 2 Reduced acceptor (R07412, EC 1.17.99.9). Catalysed by heme a synthase: ctaA (Verru16b_00082).
* GTP => 7,8-Dihydroneopterin 3'-triphosphate. GTP + H2O <=> 7,8-Dihydroneopterin 3'-triphosphate + Formate (R00424, EC 3.5.4.16). Catalysed by GTP cyclohydrolase IB: folE2_1 (Verru16b_00541), folE2_2 (Verru16b_03197).
* 7,8-Dihydroneopterin 3'-triphosphate => 6-Pyruvoyltetrahydropterin. 7,8-Dihydroneopterin 3'-triphosphate <=> 6-Pyruvoyltetrahydropterin + Triphosphate (R04286, EC 4.2.3.12). Catalysed by 6-pyruvoyltetrahydropterin/6-carboxytetrahydropterin synthase: queD_1 (Verru16b_00542), queD_2 (Verru16b_01697).
* NAD+ => NADP+. ATP + NAD+ <=> ADP + NADP+ (R00104, EC 2.7.1.23). Catalysed by NAD+ kinase: ppnK (Verru16b_03420).
* Dihydrofolate <=> Folate. Dihydrofolate + NAD+ <=> Folate + NADH + H+ (R02235, EC 1.5.1.3). Catalysed by dihydrofolate reductase: folA.
* Folate => Tetrahydrofolate. Tetrahydrofolate + 2 NAD+ <=> Folate + 2 NADH + 2 H+ (R00937, EC 1.5.1.3). Catalysed by dihydrofolate reductase: folA.
* Tetrahydrofolate <=> THF-L-glutamate. ATP + Tetrahydrofolate + L-Glutamate <=> ADP + Orthophosphate + THF-L-glutamate (R00942, EC 6.3.2.17). Catalysed by dihydrofolate synthase / folylpolyglutamate synthase: fgs.
* Folate => Tetrahydrofolate. Tetrahydrofolate + 2 NADP+ <=> Folate + 2 NADPH + 2 H+ (R00940, EC 1.5.1.3). Catalysed by dihydrofolate reductase: folA.
* Dihydrofolate <=> Folate. Dihydrofolate + NADP+ <=> Folate + NADPH + H+ (R02236, EC 1.5.1.3). Catalysed by dihydrofolate reductase: folA.
* UDP-glucuronate <=> UDP-D-galacturonate (R01385, EC 5.1.3.6). Catalysed by UDP-glucuronate 4-epimerase: strE_3 (Verru16b_02992).
* Enzyme N6-(dihydrolipoyl)lysine <=> Enzyme N6-(lipoyl)lysine. Enzyme N6-(dihydrolipoyl)lysine + NAD+ <=> Enzyme N6-(lipoyl)lysine + NADH + H+ (R07618, EC 1.8.1.4). Catalysed by dihydrolipoyl dehydrogenase: lpd_1 (Verru16b_02250), lpd_2 (Verru16b_02356).
* L-Methionine => S-Adenosyl-L-methionine. Orthophosphate + Diphosphate + S-Adenosyl-L-methionine <=> ATP + L-Methionine + H2O (R00177, EC 2.5.1.6). Catalysed by S-adenosylmethionine synthetase: metK (Verru16b_03388).
* Cob(I)alamin => Cobamide coenzyme. ATP + Cob(I)alamin <=> Triphosphate + Cobamide coenzyme (R01492, EC 2.5.1.17). Catalysed by cob(I)alamin adenosyltransferase: yvqK.
* 7,8-Dihydrobiopterin => Tetrahydrobiopterin. Tetrahydrobiopterin + NADP+ <=> 7,8-Dihydrobiopterin + NADPH + H+ (R11765, EC 1.5.1.3). Catalysed by dihydrofolate reductase: folA.
* THF-polyglutamate <=> THF-polyglutamate. ATP + THF-polyglutamate(n) + L-Glutamate <=> ADP + Orthophosphate + THF-polyglutamate(n+1) (R04241, EC 6.3.2.17). Catalysed by dihydrofolate synthase / folylpolyglutamate synthase: fgs.

Modules complete in this genome
* Adenine ribonucleotide biosynthesis, IMP => ADP,ATP (M00049)
* Pyrimidine ribonucleotide biosynthesis, UMP => UDP/UTP,CDP/CTP (M00052)
* NAD biosynthesis, aspartate => quinolinate => NAD (M00115)
* Pantothenate biosynthesis, valine/L-aspartate => pantothenate (M00119)
* Coenzyme A biosynthesis, pantothenate => CoA (M00120)
